A KEGG organism pathway
Organism: Coenobita brevimanus (land hermit crab)
The steps and any description are KEGG's general ones. This genome's genes are matched to them by orthology.
Only part of this genome's gene assignments is listed here.

## Reactions
  L-Citrulline + L-Aspartate => N-(L-Arginino)succinate. ATP + L-Citrulline + L-Aspartate <=> AMP + Diphosphate + N-(L-Arginino)succinate (R01954, EC 6.3.4.5). Catalysed by argininosuccinate synthase: Ass (145397615).
  3-Phospho-D-glycerate <=> 2-Phospho-D-glycerate. 2-Phospho-D-glycerate <=> 3-Phospho-D-glycerate (R01518, EC 5.4.2.11). Catalysed by 2,3-bisphosphoglycerate-dependent phosphoglycerate mutase: 145406105.
  Phosphoenolpyruvate => Pyruvate. ATP + Pyruvate <=> ADP + Phosphoenolpyruvate (R00200, EC 2.7.1.40). Catalysed by pyruvate kinase: 145410342.
  L-Methionine => S-Adenosyl-L-methionine. Orthophosphate + Diphosphate + S-Adenosyl-L-methionine <=> ATP + L-Methionine + H2O (R00177, EC 2.5.1.6). Catalysed by S-adenosylmethionine synthetase: Sam-S (145407180).
  Isocitrate => 2-Oxoglutarate. Isocitrate + NADP+ <=> 2-Oxoglutarate + CO2 + NADPH + H+ (R00267, EC 1.1.1.42). Catalysed by isocitrate dehydrogenase: Idh (145406817).
  Isocitrate => 2-Oxoglutarate. Isocitrate + NAD+ <=> 2-Oxoglutarate + CO2 + NADH + H+ (R00709, EC 1.1.1.41). Catalysed by isocitrate dehydrogenase (NAD+): Idh3a (145407389).
  L-Serine + L-Homocysteine => L-Cystathionine. L-Serine + L-Homocysteine <=> L-Cystathionine + H2O (R01290, EC 4.2.1.22). Catalysed by cystathionine beta-synthase: Cbs (145414981).
  D-Ribose 5-phosphate => 5-Phospho-alpha-D-ribose 1-diphosphate. ATP + D-Ribose 5-phosphate <=> AMP + 5-Phospho-alpha-D-ribose 1-diphosphate (R01049, EC 2.7.6.1). Catalysed by ribose-phosphate pyrophosphokinase: Prps (145411890).
  Pyruvate => Oxaloacetate. ATP + Pyruvate + HCO3- <=> ADP + Orthophosphate + Oxaloacetate (R00344, EC 6.4.1.1). Catalysed by pyruvate carboxylase: PCB (145393470).

Name of this pathway: Biosynthesis of amino acids - Coenobita brevimanus (land hermit crab)
KEGG pathway cbrm01230
Class: Pathway map

## Modules complete in this genome
  PRPP biosynthesis, ribose-5P => PRPP (M00005)
